AGORA2 Lactococcus garvieae Lg2: Glycine, serine, alanine, and threonine metabolism
Organism: Lactococcus garvieae Lg2
7 reactions and 11 genes.
Reactions are grouped by the subsystem they have in other AGORA2 strains.

1. choline dehydrogenase, EC 1.1.1.-, 1.1.1.1
   Choline + NAD+ → betaine aldehyde + H+ + NADH  (cytoplasm)
   Genes: WP_014025386.1 or LCGL_RS19475 or WP_014024198.1 or LCGL_RS17705

2. glycine cleavage complex, EC 2.1.2.10
   S-Aminomethyldihydrolipoylprotein + 5,6,7,8-Tetrahydrofolate → Dihydrolipolprotein + 5,10-Methylenetetrahydrofolate + Ammonium  (cytoplasm)
   Genes: WP_014024957.1 or LCGL_RS15905

3. glycine-cleavage complex, EC 1.8.1.4
   Dihydrolipolprotein + NAD+ → H+ + Lipoylprotein + NADH  (cytoplasm)
   Genes: WP_014024789.1

4. Glycine Hydroxymethyltransferase, Reversible, EC 2.1.2.1
   L-serine + 5,6,7,8-Tetrahydrofolate ⇌ Glycine + H2O + 5,10-Methylenetetrahydrofolate  (cytoplasm)
   Genes: 420890.5.1526.peg

5. glycine C-acetyltransferase, EC 2.3.1.29
   Acetyl-CoA + Glycine ⇌ L-2-amino-3-oxobutanoic acid + CoA  (cytoplasm)
   Genes: 420890.5.1804_4.peg

6. L-threonine dehydrogenase, EC 1.1.1.103
   NAD+ + L-threonine → L-2-amino-3-oxobutanoic acid + H+ + NADH  (cytoplasm)
   Genes: 420890.5.1803.peg

7. L-Threonine Deaminase, EC 4.3.1.19
   L-threonine → 2-Oxobutanoate + Ammonium  (cytoplasm)
   Genes: 420890.5.1805_2.peg

Genes: WP_014025386.1, LCGL_RS19475, WP_014024198.1, LCGL_RS17705, WP_014024957.1, LCGL_RS15905, WP_014024789.1, 420890.5.1526.peg, 420890.5.1804_4.peg, 420890.5.1803.peg, 420890.5.1805_2.peg